One subsystem of BU (cumbof/muODE), a genome-scale metabolic model of an organism or community that the file does not name: 37 reactions and 1 gene.

1. ATP:D-glucose 6-phosphotransferase, EC 2.7.1.1, 2.7.1.2
   D-Glucose + ATP => H+ + ADP + D-glucose-6-phosphate  (cytosol)
   Genes: CP102263_1_436

2. ITP:D-glucose 6-phosphotransferase, EC 2.7.1.1, 2.7.1.2
   D-Glucose + ITP => H+ + D-glucose-6-phosphate + IDP  (cytosol)
   Genes: CP102263_1_436

3. ATP:D-fructose 6-phosphotransferase, EC 2.7.1.1, 2.7.1.2
   ATP + D-Fructose => H+ + ADP + D-fructose-6-phosphate  (cytosol)
   Genes: CP102263_1_436

4. ITP:D-fructose 6-phosphotransferase, EC 2.7.1.1, 2.7.1.2
   D-Fructose + ITP => H+ + IDP + D-fructose-6-phosphate  (cytosol)
   Genes: CP102263_1_436

5. dATP:D-glucose 6-phosphotransferase, EC 2.7.1.1, 2.7.1.2
   D-Glucose + dATP => H+ + D-glucose-6-phosphate + dADP  (cytosol)
   Genes: CP102263_1_436

6. dATP:D-fructose 6-phosphotransferase, EC 2.7.1.1, 2.7.1.2
   D-Fructose + dATP => H+ + D-fructose-6-phosphate + dADP  (cytosol)
   Genes: CP102263_1_436

7. ATP:D-mannose 6-phosphotransferase, EC 2.7.1.1, 2.7.1.2
   ATP + D-Mannose => H+ + ADP + D-mannose-6-phosphate  (cytosol)
   Genes: CP102263_1_436

8. ITP:D-mannose 6-phosphotransferase, EC 2.7.1.1, 2.7.1.2
   ITP + D-Mannose => H+ + IDP + D-mannose-6-phosphate  (cytosol)
   Genes: CP102263_1_436

9. dATP:D-mannose 6-phosphotransferase, EC 2.7.1.1, 2.7.1.2
   dATP + D-Mannose => H+ + D-mannose-6-phosphate + dADP  (cytosol)
   Genes: CP102263_1_436

10. ATP:beta-D-glucose 6-phosphotransferase, EC 2.7.1.1, 2.7.1.2
   beta-D-Glucose + ATP => H+ + ADP + beta-D-Glucose 6-phosphate  (cytosol)
   Genes: CP102263_1_436

11. ATP:D-glucosamine 6-phosphotransferase, EC 2.7.1.1, 2.7.1.2
   ATP + GLUM => H+ + ADP + D-Glucosamine phosphate  (cytosol)
   Genes: CP102263_1_436

12. ITP:D-glucosamine 6-phosphotransferase, EC 2.7.1.1, 2.7.1.2
   ITP + GLUM => H+ + IDP + D-Glucosamine phosphate  (cytosol)
   Genes: CP102263_1_436

13. dATP:D-glucosamine 6-phosphotransferase, EC 2.7.1.1, 2.7.1.2
   dATP + GLUM => H+ + D-Glucosamine phosphate + dADP  (cytosol)
   Genes: CP102263_1_436

14. ATP:D-hexose 6-phosphotransferase, EC 2.7.1.1, 2.7.1.2
   ATP + D-Hexose => ADP + D-Hexose 6-phosphate  (cytosol)
   Genes: CP102263_1_436

15. ITP:D-hexose 6-phosphotransferase, EC 2.7.1.1, 2.7.1.2
   ITP + D-Hexose => IDP + D-Hexose 6-phosphate  (cytosol)
   Genes: CP102263_1_436

16. dATP:D-hexose 6-phosphotransferase, EC 2.7.1.1, 2.7.1.2
   dATP + D-Hexose => dADP + D-Hexose 6-phosphate  (cytosol)
   Genes: CP102263_1_436

17. ATP:D-hexose 6-phosphotransferase, EC 2.7.1.1, 2.7.1.2
   ATP + Sorbitol => H+ + ADP + Sorbitol 6-phosphate  (cytosol)
   Genes: CP102263_1_436

18. ITP:D-hexose 6-phosphotransferase, EC 2.7.1.1, 2.7.1.2
   ITP + Sorbitol => H+ + IDP + Sorbitol 6-phosphate  (cytosol)
   Genes: CP102263_1_436

19. dATP:D-hexose 6-phosphotransferase, EC 2.7.1.1, 2.7.1.2
   dATP + Sorbitol => H+ + dADP + Sorbitol 6-phosphate  (cytosol)
   Genes: CP102263_1_436

20. ITP:D-glucose 6-phosphotransferase, EC 2.7.1.1, 2.7.1.2
   ITP + ALPHA-D-GLUCOSE => H+ + IDP + 6-O-phosphonato-alpha-D-glucopyranose  (cytosol)
   Genes: CP102263_1_436

21. ITP:D-glucose 6-phosphotransferase, EC 2.7.1.1, 2.7.1.2
   beta-D-Glucose + ITP => H+ + IDP + beta-D-Glucose 6-phosphate  (cytosol)
   Genes: CP102263_1_436

22. ATP:D-fructose 6-phosphotransferase, EC 2.7.1.1, 2.7.1.2
   ATP + D-Fructose => H+ + ADP + 6-O-phosphonato-beta-D-fructofuranose  (cytosol)
   Genes: CP102263_1_436

23. ITP:D-fructose 6-phosphotransferase, EC 2.7.1.1, 2.7.1.2
   D-Fructose + ITP => H+ + IDP + 6-O-phosphonato-beta-D-fructofuranose  (cytosol)
   Genes: CP102263_1_436

24. dATP:D-glucose 6-phosphotransferase, EC 2.7.1.1, 2.7.1.2
   dATP + ALPHA-D-GLUCOSE => H+ + dADP + 6-O-phosphonato-alpha-D-glucopyranose  (cytosol)
   Genes: CP102263_1_436

25. dATP:D-glucose 6-phosphotransferase, EC 2.7.1.1, 2.7.1.2
   beta-D-Glucose + dATP => H+ + dADP + beta-D-Glucose 6-phosphate  (cytosol)
   Genes: CP102263_1_436

26. dATP:D-fructose 6-phosphotransferase, EC 2.7.1.1, 2.7.1.2
   D-Fructose + dATP => H+ + dADP + 6-O-phosphonato-beta-D-fructofuranose  (cytosol)
   Genes: CP102263_1_436

27. ATP:D-mannose 6-phosphotransferase, EC 2.7.1.1, 2.7.1.2
   ATP + ALPHA-D-MANNOSE => H+ + ADP + D-mannose-6-phosphate  (cytosol)
   Genes: CP102263_1_436

28. ATP:D-mannose 6-phosphotransferase, EC 2.7.1.1, 2.7.1.2
   ATP + beta-D-Mannose => H+ + ADP + D-mannose-6-phosphate  (cytosol)
   Genes: CP102263_1_436

29. ITP:D-mannose 6-phosphotransferase, EC 2.7.1.1, 2.7.1.2
   ITP + ALPHA-D-MANNOSE => H+ + IDP + D-mannose-6-phosphate  (cytosol)
   Genes: CP102263_1_436

30. ITP:D-mannose 6-phosphotransferase, EC 2.7.1.1, 2.7.1.2
   ITP + beta-D-Mannose => H+ + IDP + D-mannose-6-phosphate  (cytosol)
   Genes: CP102263_1_436

31. dATP:D-mannose 6-phosphotransferase, EC 2.7.1.1, 2.7.1.2
   dATP + ALPHA-D-MANNOSE => H+ + D-mannose-6-phosphate + dADP  (cytosol)
   Genes: CP102263_1_436

32. dATP:D-mannose 6-phosphotransferase, EC 2.7.1.1, 2.7.1.2
   dATP + beta-D-Mannose => H+ + D-mannose-6-phosphate + dADP  (cytosol)
   Genes: CP102263_1_436

33. ATP:alpha-D-glucose 6-phosphotransferase, EC 2.7.1.1, 2.7.1.2
   ATP + ALPHA-D-GLUCOSE => H+ + ADP + 6-O-phosphonato-alpha-D-glucopyranose  (cytosol)
   Genes: CP102263_1_436

34. ATP:D-glucosamine 6-phosphotransferase, EC 2.7.1.1, 2.7.1.2
   ATP + beta-D-Glucosamine => H+ + ADP + D-Glucosamine phosphate  (cytosol)
   Genes: CP102263_1_436

35. ITP:D-glucosamine 6-phosphotransferase, EC 2.7.1.1, 2.7.1.2
   ITP + beta-D-Glucosamine => H+ + IDP + D-Glucosamine phosphate  (cytosol)
   Genes: CP102263_1_436

36. dATP:D-glucosamine 6-phosphotransferase, EC 2.7.1.1, 2.7.1.2
   dATP + beta-D-Glucosamine => H+ + D-Glucosamine phosphate + dADP  (cytosol)
   Genes: CP102263_1_436

37. ATP:D-fructose 6-phosphotransferase, EC 2.7.1.1, 2.7.1.2
   ATP + FRUCTOSE => H+ + ADP + 6-O-phosphonato-beta-D-fructofuranose  (cytosol)
   Genes: CP102263_1_436

Subsystem: trehalose degradation I (low osmolarity)